# Pinene, camphor and geraniol degradation - Nocardia farcinica NCTC11134
KEGG pathway nfr00907
Organism: Nocardia farcinica NCTC11134 (Prokaryotes > Bacteria > Actinomycetota > Nocardia)
Derived from the reference map by orthology, which does not show that the pathway is active here.
Only part of this genome's gene assignments is listed here.
Class: Metabolism > Metabolism of terpenoids and polyketides

Reactions
- 3-Hydroxy-3-(4-methylpent-3-en-1-yl)glutaryl-CoA => 7-Methyl-3-oxo-6-octenoyl-CoA. 3-Hydroxy-3-(4-methylpent-3-en-1-yl)glutaryl-CoA <=> 7-Methyl-3-oxo-6-octenoyl-CoA + Acetate (R08090, EC 4.1.3.4). Catalysed by hydroxymethylglutaryl-CoA lyase: yngG (ERS450000_05257).
- 7-Methyl-3-oxo-6-octenoyl-CoA => 5-Methylhex-4-enoyl-CoA. 7-Methyl-3-oxo-6-octenoyl-CoA + CoA <=> 5-Methylhex-4-enoyl-CoA + Acetyl-CoA (R08091, EC 2.3.1.16). Catalysed by acetyl-CoA acyltransferase: fadA_1 (ERS450000_00736), paaJ_2 (ERS450000_02015), fadA_2 (ERS450000_03714), paaJ_3 (ERS450000_03749), thlA (ERS450000_04317), fadI_2 (ERS450000_05322), fadA_4 (ERS450000_05583).
- (2E)-5-Methylhexa-2,4-dienoyl-CoA => 3-Hydroxy-5-methylhex-4-enoyl-CoA. (2E)-5-Methylhexa-2,4-dienoyl-CoA + H2O <=> 3-Hydroxy-5-methylhex-4-enoyl-CoA (R08093, EC 4.2.1.17). Catalysed by enoyl-CoA hydratase: ERS450000_00673, echA8_8 (ERS450000_03074), ERS450000_05626; 3-hydroxyacyl-CoA dehydrogenase / enoyl-CoA hydratase / 3-hydroxybutyryl-CoA epimerase: fadB_2 (ERS450000_03958).
- 3-Hydroxy-5-methylhex-4-enoyl-CoA => 5-Methyl-3-oxo-4-hexenoyl-CoA. 3-Hydroxy-5-methylhex-4-enoyl-CoA + NAD+ <=> 5-Methyl-3-oxo-4-hexenoyl-CoA + NADH + H+ (R08094, EC 1.1.1.35). Catalysed by 3-hydroxyacyl-CoA dehydrogenase / enoyl-CoA hydratase / 3-hydroxybutyryl-CoA epimerase: fadB_2.
- 5-Methyl-3-oxo-4-hexenoyl-CoA => 3-Methylcrotonyl-CoA. 5-Methyl-3-oxo-4-hexenoyl-CoA + CoA <=> 3-Methylcrotonyl-CoA + Acetyl-CoA (R08095, EC 2.3.1.16). Catalysed by acetyl-CoA acyltransferase: fadA_1, paaJ_2, fadA_2, paaJ_3, thlA, fadI_2, fadA_4.
- cis-2-Methyl-5-isopropylhexa-2,5-dienoyl-CoA => 3-Hydroxy-2,6-dimethyl-5-methylene-heptanoyl-CoA. cis-2-Methyl-5-isopropylhexa-2,5-dienoyl-CoA + H2O <=> 3-Hydroxy-2,6-dimethyl-5-methylene-heptanoyl-CoA (R06411, EC 4.2.1.17). Catalysed by enoyl-CoA hydratase: ERS450000_00673, echA8_8, ERS450000_05626; 3-hydroxyacyl-CoA dehydrogenase / enoyl-CoA hydratase / 3-hydroxybutyryl-CoA epimerase: fadB_2.
- trans-2-Methyl-5-isopropylhexa-2,5-dienoyl-CoA => 3-Hydroxy-2,6-dimethyl-5-methylene-heptanoyl-CoA. trans-2-Methyl-5-isopropylhexa-2,5-dienoyl-CoA + H2O <=> 3-Hydroxy-2,6-dimethyl-5-methylene-heptanoyl-CoA (R06412, EC 4.2.1.17). Catalysed by enoyl-CoA hydratase: ERS450000_00673, echA8_8, ERS450000_05626; 3-hydroxyacyl-CoA dehydrogenase / enoyl-CoA hydratase / 3-hydroxybutyryl-CoA epimerase: fadB_2.
- Links (R)-(+)-Citronellal and Citronellate. (R)-(+)-Citronellal + NAD+ + H2O <=> Citronellate + NADH + H+ (R08087, EC 1.2.1.-). Catalysed by citronellol/citronellal dehydrogenase: ycdF_6 (ERS450000_04023).
- Links (S)-(-)-Citronellal and Citronellate. (S)-(-)-Citronellal + NAD+ + H2O <=> Citronellate + NADH + H+ (R08096, EC 1.2.1.-). Catalysed by citronellol/citronellal dehydrogenase: ycdF_6.
- Links beta-Citronellol and (R)-(+)-Citronellal. beta-Citronellol + NAD+ <=> (R)-(+)-Citronellal + NADH + H+ (R10125, EC 1.1.1.-). Catalysed by citronellol/citronellal dehydrogenase: ycdF_6.
- Links (-)-Citronellol and (S)-(-)-Citronellal. (-)-Citronellol + NAD+ <=> (S)-(-)-Citronellal + NADH + H+ (R10126, EC 1.1.1.-). Catalysed by citronellol/citronellal dehydrogenase: ycdF_6.
